AGORA2 Escherichia coli 95 0183: Lysine metabolism
Organism: Escherichia coli 95 0183
21 reactions and 22 genes.

- N2-Acetyl-L-aminoadipyl-delta-phosphate + NADPH → N2-Acetyl-L-aminoadipate semialdehyde + NADP+ + phosphate in the cytosol. Lysine biosynthesis AAA pathway 2/AcetylCoA to Lysine, encoded by EC950183_RS05450 or WP_000799956.1.
- H2O + Lysopine + NADP+ ⇌ H+ + L-lysine + NADPH + Pyruvate in the cytosol. N2-(D-1-carboxylethyl)-L-lysine:NADP+ oxidoreductase (L-lysine-forming), encoded by EC950183_RS22335 or WP_001301911.1.
- L-lysine ⇌ (3S)-3,6-Diaminohexanoate in the cytosol. Lysine 2,3-aminomutase (EC 5.4.3.2), encoded by EC950183_RS01015.
- H+ + L-lysine → 1,5-Diaminopentane + CO2 in the cytosol. lysine decarboxylase (EC 4.1.1.18), encoded by (WP_001295380.1 or WP_000978640.1) or EC950183_RS01090 or EC950183_RS23520.
- 1,5-Diaminopentane + 2-Oxoglutarate → L-glutamate + H2O + H+ + Piperideine in the cytosol. Cadaverine aminotranferase, no gene assigned.
- 5-Aminopentanoate + 2-Oxoglutarate ⇌ L-glutamate + 5-Oxopentanoate in the cytosol. 5-aminopentanoate:2-oxoglutarate aminotransferase (EC 2.6.1.48), no gene assigned.
- 2-Oxoglutarate + N-Succinyl-LL-2,6-diaminoheptanedioate ⇌ L-glutamate + N-Succinyl-2-L-amino-6-oxoheptanedioate in the cytosol. succinyldiaminopimelate transaminase (EC 2.6.1.17), encoded by 1005406.3.4223_8.peg.
- H2O + NAD+ + 5-Oxopentanoate ⇌ Glutarate + 2 H+ + NADH in the cytosol. glutarate-semialdehyde:NAD+ oxidoreductase (EC 1.2.1.20), no gene assigned.
- ATP + CoA + Glutarate → ADP + glutaryl-CoA(5-) + phosphate in the cytosol. glutaryl-CoA synthetase (EC 6.2.1.6), no gene assigned.
- 2 H2O + NAD+ + Piperideine → 5-Aminopentanoate + H+ + NADH in the cytosol. Piperideine dehydrogenase (EC 1.5.1), no gene assigned.
- L-lysine ⇌ D-lysine in the cytosol. Lysine racemase, encoded by EC950183_RS02875 or EC950183_RS10640.
- D-lysine ⇌ 2,5-Diaminohexanoate in the cytosol. D-2,6-Diaminohexanoic acid 5,6-aminomutase, encoded by WP_000045277.1.
- L-Aspartate 4-semialdehyde + Pyruvate ⇌ 4-hydroxy-tetrahydrodipicolinate + H2O + H+ in the cytosol. 4-hydroxy-tetrahydrodipicolinate synthase, encoded by 1005406.3.3336.peg.
- 4-hydroxy-tetrahydrodipicolinate + H+ + NADH ⇌ H2O + NAD+ + 2,3,4,5-Tetrahydrodipicolinate in the cytosol. 4-hydroxy-tetrahydrodipicolinate reductase, encoded by 1005406.3.263.peg.
- H2O + Succinyl-CoA + 2,3,4,5-Tetrahydrodipicolinate → CoA + N-Succinyl-2-L-amino-6-oxoheptanedioate in the cytosol. tetrahydrodipicolinate succinylase (EC 2.3.1.117), encoded by 1005406.3.400.peg.
- H2O + N6-Acetyl-LL-2,6-diaminoheptanedioate ⇌ LL-2,6-Diaminoheptanedioate + Acetate in the cytosol. N-acetyl-L,L-diaminopimelate deacetylase (EC 3.5.1.47), encoded by 1005406.3.4820_17.peg.
- LL-2,6-Diaminoheptanedioate ⇌ meso-2,6-Diaminoheptanedioate in the cytosol. diaminopimelate epimerase (EC 5.1.1.7), encoded by WP_001160654.1 or EC950183_RS03050.
- meso-2,6-Diaminoheptanedioate + H+ → CO2 + L-lysine in the cytosol. diaminopimelate decarboxylase (EC 4.1.1.20), encoded by 1005406.3.2984_21.peg.
- S-Adenosyl-L-methionine + Peptidyl-L-lysine → Protein N6-Methyl-L-Lysine + S-Adenosyl-L-homocysteine in the cytosol. HMR 6975 (EC 2.1.1.43), encoded by EC950183_RS11165.
- Protein N6-Methyl-L-Lysine + S-Adenosyl-L-methionine → Protein N6,N6-dimethyl-L-lysine + S-Adenosyl-L-homocysteine in the cytosol. S-Adenosyl-L-Methionine:Cytochrome-C-L-Lysine N6-Methyltransferase (EC 2.1.1.43), encoded by EC950183_RS11165.
- H2O + N-Succinyl-LL-2,6-diaminoheptanedioate → LL-2,6-Diaminoheptanedioate + Succinate in the cytosol. succinyl-diaminopimelate desuccinylase (EC 3.5.1.18), encoded by 1005406.3.3329.peg.